One subsystem of 2702.99 (emmamglass/bacterialvaginosis_interactions), a genome-scale metabolic model of Gardnerella vaginalis: 4 reactions and 11 genes.
The model file names no subsystems; reactions are grouped by the subsystem or pathway that their identifiers have in BiGG, VMH, KEGG or MetaCyc, so a group may be only a fragment of its pathway.
Identifiers like gvh:HMPREF9231_0819 are KEGG genes, often of other species, which seem to stand in for this genome's matching genes.

reaction | equation | compartment | EC | gene rule | PMID
5-methyltetrahydropteroyltri-L-glutamate:L-selenohomocysteine Se-methyltransferase | Selenohomocysteine + 5-Methyltetrahydropteroyltri-L-glutamate <-> Selenomethionine + Tetrahydropteroyltri-L-glutamate | cytosol | 2.1.1.13, 2.1.1.14 | gvh:HMPREF9231_0819 or daa:AKL17_2636 | -
Hydrogen selenide:NADP+ oxidoreductase | Selenite + 3 NADPH + 4 H+ <-> 3 H2O + 3 NADP + Selenide | cytosol | 1.8.1.-, 1.8.1.9 | gvg:HMPREF0421_20118 or tsm:ASU32_13775 or tvo:TVG1183005 or cmr:Cycma_1744 | -
methaneselenol:NADP+ oxidoreductase | Methylselenic acid + 2 NADPH + 3 H+ <-> Methaneselenol + 2 H2O + 2 NADP | cytosol | 1.8.1.9 | gvg:HMPREF0421_20118 or tsm:ASU32_13775 or tvo:TVG1183005 or cmr:Cycma_1744 | -
ATP:selenate adenylyltransferase | Selenate + ATP <-> PPi + Adenylylselenate | cytosol | 2.7.7.4 | abq:ABAZ39_06030 or azt:TSH58p_03810 or pcay:FRD00_13355 or pmob:HG718_01310 or rpe:RPE_1761 | -

Genes: gvh:HMPREF9231_0819, daa:AKL17_2636, gvg:HMPREF0421_20118, tsm:ASU32_13775, tvo:TVG1183005, cmr:Cycma_1744, abq:ABAZ39_06030, azt:TSH58p_03810, pcay:FRD00_13355, pmob:HG718_01310, rpe:RPE_1761

Subsystem: Selenocompound metabolism